One subsystem of AGORA2 Clostridium ramosum VPI 0427 DSM 1402, a genome-scale metabolic model of Clostridium ramosum VPI 0427 DSM 1402, version 2.01: 10 reactions and 10 genes.

1. 6-phospho-beta-galactosidase, EC 3.2.1.85
   H2O + Lactose 6-phosphate <-> 6-Phospho-D-galactose + D-glucose  (cytosol)

2. 6-phospho-beta-galactosidase, EC 3.2.1.85
   H2O + Lactose 6-phosphate <-> 6-Phospho-D-galactose + beta D-glucose  (cytosol)
   Genes: 445974.6.peg.2975

3. galactose-6-phosphate isomerase, EC 5.3.1.26
   6-Phospho-D-galactose <-> D-Tagatose 6-phosphate  (cytosol)

4. b-galactosidase, EC 3.2.1.23
   H2O + Lactose -> D-Galactose + D-glucose  (cytosol)
   Genes: 445974.6.peg.1637 or 445974.6.peg.55 or 445974.6.peg.79

5. Galactokinase, EC 2.7.1.6
   ATP + D-Galactose -> ADP + D-galactopyranose 1-phosphate + H+  (cytosol)
   Genes: 445974.6.peg.61

6. Galactose-1-Phosphate Uridylyltransferase, EC 2.7.7.10, 2.7.7.64
   D-galactopyranose 1-phosphate + H+ + UTP <-> Diphosphate + UDP-D-galactose(2-)  (cytosol)
   Genes: 445974.6.peg.63

7. UDPglucose 4-Epimerase, EC 5.1.3.2
   UDPglucose <-> UDP-D-galactose(2-)  (cytosol)
   Genes: 445974.6.peg.1696 or 445974.6.peg.223 or 445974.6.peg.64

8. UDPglucose-Hexose-1-Phosphate Uridylyltransferase, EC 2.7.7.12
   D-galactopyranose 1-phosphate + UDPglucose <-> D-Glucose 1-phosphate + UDP-D-galactose(2-)  (cytosol)

9. UTP-Glucose-1-Phosphate Uridylyltransferase, EC 2.7.7.9
   D-Glucose 1-phosphate + H+ + UTP <-> Diphosphate + UDPglucose  (cytosol)
   Genes: 445974.6.peg.2151

10. Tagatose-bisphosphate aldolase, EC 4.1.2.40
   D-Tagatose 1,6-biphosphate <-> Dihydroxyacetone phosphate + Glyceraldehyde 3-phosphate  (cytosol)

Genes: 445974.6.peg.2975, 445974.6.peg.61, 445974.6.peg.63, 445974.6.peg.2151, 445974.6.peg.1637, 445974.6.peg.55, 445974.6.peg.79, 445974.6.peg.1696, 445974.6.peg.223, 445974.6.peg.64

Subsystem: Galactose metabolism